One subsystem of Path2Models BMID000000141982, a genome-scale metabolic model of Wolinella succinogenes (strain ATCC 29543 / DSM 1740 / LMG 7466 / NCTC 11488 / FDC 602W): 1 reaction and 1 gene.
The model assigns no subsystems; reactions are grouped by the KEGG pathway of their KEGG reaction, so a group may be only a fragment of its pathway. Arrows are two-way because the pipeline did not curate directions.

- CoA + 3-hydroxy-5- oxohexanoyl-CoA <-> acetyl-CoA(4-) + (S)-3-hydroxybutanoyl-CoA(4-) in the intracellular. R07833 (EC 2.3.1.-), encoded by WS0665.

Subsystem: Aminobenzoate degradation